AGORA 1.03 Providencia stuartii ATCC 25827: Fructose and mannose metabolism
Organism: Providencia stuartii ATCC 25827
7 reactions and 6 genes.

reaction | equation | compartment | EC | gene rule | PMID
FBA2: D-Fructose 1-Phosphate D-Glyceraldehyde-3-Phosphate-Lyase | D-Fructose 1-phosphate ⇌ Dihydroxyacetone phosphate + D-Glyceraldehyde | cytosol | 4.1.2.13 | 471874.6.peg.4248 | -
HEX4: Hexokinase (D-Mannose:ATP) | ATP + D-Mannose → ADP + H+ + D-Mannose 6-phosphate | cytosol | 2.7.1.1, 2.7.1.7 | - | -
MAN6PI: Mannose-6-Phosphate Isomerase | D-Mannose 6-phosphate ⇌ D-Fructose 6-phosphate | cytosol | 5.3.1.8 | 471874.6.peg.1853 | -
PMANM: Phosphomannomutase | D-Mannose 1-phosphate ⇌ D-Mannose 6-phosphate | cytosol | 5.4.2.8 | 471874.6.peg.3234 | -
MAN1PT2: Mannose-1-Phosphate Guanylyltransferase (GDP) | GDP + H+ + D-Mannose 1-phosphate → GDP-alpha-D-mannose(2-) + phosphate | cytosol | 2.7.7.22 | 471874.6.peg.3235 | -
SBTD_D2: D-Sorbitol Dehydrogenase (D-Fructose Producing) | NAD+ + D-glucitol → D-Fructose + H+ + NADH | cytosol | 1.1.1.14, 1.1.1.15 | 471874.6.peg.3056 | -
HEX7: Hexokinase (D-Fructose:ATP) | ATP + D-Fructose → ADP + D-Fructose 6-phosphate + H+ | cytosol | 2.7.1.1, 2.7.1.4 | 471874.6.peg.2743 | -

Genes: 471874.6.peg.4248, 471874.6.peg.2743, 471874.6.peg.3235, 471874.6.peg.1853, 471874.6.peg.3234, 471874.6.peg.3056